Ponti (uditakankananonononono/mega27-02-virtual-cell): Nucleotide Metabolism
Organism: an organism or community that the file does not name
37 reactions and 9 genes.
The model file names no subsystems; reactions are grouped by the subsystem or pathway that their identifiers have in BiGG, VMH, KEGG or MetaCyc, so a group may be only a fragment of its pathway.

1. Adenylate kinase (Inorganic triphosphate), EC 2.7.4.3
   AMP + Inorganic triphosphate <=> ADP + Diphosphate  (cytosol)
   Genes: CA264_13380

2. ADPribose diphosphatase
   ADPribose + H2O => AMP + Alpha-D-Ribose 5-phosphate + 2 H+  (cytosol)
   Genes: CA264_12100

3. DTTP cytidine 5'-phosphotransferase
   Cytidine + DTTP <=> CMP + DTDP + H+  (cytosol)
   Genes: CA264_19885

4. CTP synthase  NH3, EC 6.3.4.2
   ATP + Ammonium + UTP => ADP + CTP + 2 H+ + Phosphate  (cytosol)
   Genes: CA264_04810

5. Cytidine kinase (ATP)
   ATP + Cytidine => ADP + CMP + H+  (cytosol)
   Genes: CA264_19885

6. Cytidine kinase (GTP)
   Cytidine + GTP => CMP + GDP + H+  (cytosol)
   Genes: CA264_19885

7. Cytidylate kinase (dCMP,dGTP)
   Cytidine + DGTP <=> CMP + DGDP + H+  (cytosol)
   Genes: CA264_19885

8. DATP cytidine 5'-phosphotransferase
   Cytidine + DATP => CMP + DADP + H+  (cytosol)
   Genes: CA264_19885

9. Deoxyadenosine kinase
   ATP + Deoxyadenosine => ADP + DAMP + H+  (cytosol)
   Genes: CA264_12870

10. DATP uridine 5'-phosphotransferase
   DATP + Uridine => DADP + UMP + H+  (cytosol)
   Genes: CA264_19885

11. DCTP cytidine 5'-phosphotransferase
   Cytidine + DCTP => CMP + DCDP + H+  (cytosol)
   Genes: CA264_19885

12. ATP deoxyguanosine 5'-phosphotransferase
   ATP + Deoxyguanosine => ADP + DGMP + H+  (cytosol)
   Genes: CA264_12870

13. DGTP uridine 5'-phosphotransferase
   DGTP + Uridine => DGDP + UMP + H+  (cytosol)
   Genes: CA264_19885

14. Dihydoorotic acid dehydrogenase NAD
   (S)-Dihydroorotate + NAD+ => H+ + NADH + Orotate  (cytosol)
   Genes: CA264_00865

15. DTTP uridine 5'-phosphotransferase
   DTTP + Uridine => DTDP + UMP + H+  (cytosol)
   Genes: CA264_19885

16. DUTP cytidine 5'-phosphotransferase
   Cytidine + DUTP => CMP + DUDP + H+  (cytosol)
   Genes: CA264_19885

17. DUTP uridine 5'-phosphotransferase
   DUTP + Uridine => DUDP + UMP + H+  (cytosol)
   Genes: CA264_19885

18. 5-Methylcytosine aminohydrolase, EC 3.5.4.1
   5-Methylcytosine + H2O + H+ => Ammonium + Thymine  (cytosol)
   Genes: CA264_14320

19. Nucleoside triphosphate pyrophosphorylase (ditp)
   DITP(4-) + H2O => DIMP C10H12N4O7P + Diphosphate + H+  (cytosol)
   Genes: CA264_19890

20. Nucleoside triphosphate pyrophosphorylase (xtp)
   H2O + XTP => Diphosphate + Xanthosine 5'-phosphate + H+  (cytosol)
   Genes: CA264_19890

21. Nucleoside triphosphate pyrophosphorylase (dgtp)
   DGTP + H2O => DGMP + Diphosphate + H+  (cytosol)
   Genes: CA264_19890

22. Nucleoside triphosphate pyrophosphorylase (gtp)
   GTP + H2O => GMP + Diphosphate + H+  (cytosol)
   Genes: CA264_19890

23. Nucleoside triphosphate pyrophosphorylase (utp)
   H2O + UTP => Diphosphate + UMP + H+  (cytosol)
   Genes: CA264_19890

24. Nucleoside triphosphate pyrophosphorylase (itp)
   H2O + ITP => IMP + Diphosphate + H+  (cytosol)
   Genes: CA264_19890

25. Purine-nucleoside phosphorylase (Deoxyguanosine)
   Deoxyguanosine + Phosphate <=> 2-Deoxy-D-ribose 1-phosphate + Guanine  (cytosol)

26. Purine-nucleoside phosphorylase (Deoxyinosine)
   Deoxyinosine + Phosphate <=> 2-Deoxy-D-ribose 1-phosphate + Hypoxanthine  (cytosol)

27. Purine-nucleoside phosphorylase (Xanthosine)
   Phosphate + Xanthosine <=> Alpha-D-Ribose 1-phosphate + Xanthine  (cytosol)

28. Pyrimidine-nucleoside phosphorylase (cytosine)
   Cytidine + Phosphate <=> Cytosine + Alpha-D-Ribose 1-phosphate  (cytosol)

29. Thymidine kinase (ATP:thymidine)
   ATP + Thymidine => ADP + DTMP + H+  (cytosol)
   Genes: CA264_18790

30. UTP cytidine 5'-phosphotransferase
   Cytidine + UTP => CMP + UDP + H+  (cytosol)
   Genes: CA264_19885

31. DCTP uridine 5'-phosphotransferase
   DCTP + Uridine => DCDP + UMP + H+  (cytosol)
   Genes: CA264_19885

32. UTP uridine 5'-phosphotransferase
   Uridine + UTP => UDP + UMP + H+  (cytosol)
   Genes: CA264_19885

33. Uridine kinase (ATP:Uridine)
   ATP + Uridine => ADP + UMP + H+  (cytosol)
   Genes: CA264_19885

34. Uridine kinase (GTP:Uridine)
   GTP + Uridine => GDP + UMP + H+  (cytosol)
   Genes: CA264_19885

35. Uridine kinase (ITP:Uridine)
   ITP + Uridine => IDP + UMP + H+  (cytosol)
   Genes: CA264_19885

36. Deoxyuridine kinase (ATP:Deoxyuridine)
   ATP + Deoxyuridine => ADP + DUMP + H+  (cytosol)
   Genes: CA264_18790

37. 5'-nucleotidase (dUMP)
   DUMP + H2O => Deoxyuridine + Phosphate  (cytosol)
   Genes: CA264_18790